lane821s003037_bin.1.p (franciscozorrilla/soil_auxo): Reactions with no subsystem
Organism: an organism or community that the file does not name
4 reactions and 1 gene.

- L-Cysteine + H+ + NADPH -> L-Alanine + Hydrogen sulfide + NADP+ in the cytosol. Cysteine lyase (nadph), encoded by NODE_7_length_336939_cov_544_190458_21.
- 0.000223 10-Formyltetrahydrofolate + 0.513689 L-Alanine + 0.000223 S-Adenosyl-L-methionine + 0.295792 L-Arginine + 0.241055 L-Asparagine + 0.241055 L-Aspartate + 54.1248 ATP + 0.005205 Calcium + 0.005205 Chloride + 0.000576 CoA + 0.0001 Co2+ + 0.133508 CTP + 0.000709 Copper + 0.09158 L-Cysteine + 0.026166 DATP + 0.027017 DCTP + 0.027017 DGTP + 0.026166 DTTP + 0.000223 FAD + 0.006715 Fe2+ + 0.007808 Iron (Fe3+) + 0.26316 L-Glutamine + 0.26316 L-Glutamate + 0.612638 Glycine + 0.215096 GTP + 48.6015 H2O + 0.094738 L-Histidine + 0.290529 L-Isoleucine + 0.195193 Potassium + 0.450531 L-Leucine + 0.343161 L-Lysine + 0.153686 L-Methionine + 0.008675 Magnesium + 0.000223 5,10-Methylenetetrahydrofolate + 0.000691 Manganese + 0.0001 Menaquinol 8 + 0.001831 NAD+ + 0.000447 NADP+ + 0.185265 L-Phenylalanine + 0.221055 L-Proline + 0.000223 Pyridoxal 5'-phosphate + 0.000223 Riboflavin C17H20N4O6 + 0.215792 L-Serine + 0.004338 Sulfate + 0.000223 5,6,7,8-Tetrahydrofolate + 0.000223 Thiamine diphosphate + 0.253687 L-Threonine + 0.056843 L-Tryptophan + 0.137896 L-Tyrosine + 0.1 Undecaprenyl-diphospho-N-acetylmuramoyl-(N-acetylglucosamine)-L-ala-D-glu-meso-2,6-diaminopimeloyl-D-ala-D-ala + 0.144104 UTP + 0.423162 L-Valine + 0.000341 Zinc -> 53.95 ADP + 53.95 H+ + 53.9457 Phosphate + 0.773903 Diphosphate in the cytosol. Biomass reaction, no gene assigned.
- Flavodoxin (oxidized) - obsolete + H+ + NADPH -> Flavodoxin (reduced) - obsolete + NADP+ in the cytosol. Flavodoxin reductase (NADPH) (EC 1.19.1.1), no gene assigned.
- 5-Formyltetrahydrofolate + H+ <-> H2O + 5,10-Methenyltetrahydrofolate in the cytosol. MTAM_1, no gene assigned.